E. coli iJR904 (bioasp/meneco-pp): Glyoxylate Metabolism
Organism: an organism or community that the file does not name
3 reactions.
The model file names no subsystems; reactions are grouped by the subsystem or pathway that their identifiers have in BiGG, VMH, KEGG or MetaCyc, so a group may be only a fragment of its pathway.

1. Glyoxalate carboligase (GLXCL), EC 4.1.1.47
   2 Glyoxylate + H+ => CO2 + 2-Hydroxy-3-oxopropanoate  (cytosol)

2. Glycerate kinase (GLYCK), EC 2.7.1.31
   ATP C10H12N5O13P3 + (R)-Glycerate => ADP C10H12N5O10P2 + H+ + 3-Phospho-D-glycerate  (cytosol)

3. Glycolate dehydrogenase (NADP) (GLYCLTDy), EC 1.1.1.79
   Glyoxylate + H+ + Nicotinamide adenine dinucleotide phosphate - reduced => Nicotinamide adenine dinucleotide phosphate + Glycolate C2H3O3  (cytosol)